Brevundimonas-naejangsanensis (paromita98/RECONSTRUCTION-OF-GENOME-SCALE-METABOLIC-MODEL), a genome-scale metabolic model of Brevundimonas naejangsanensis: subsystems with one or two reactions (part 3 of 4)

1. UDP-L-arabinose 4-epimerase, EC 5.1.3.5
   UDP-L-arabinose <-> UDP-xylose  (cytosol)
Subsystem: UDP-beta-L-arabinose biosynthesis I (from UDP-alpha-D-xylose)

1. 2,3-bisphospho-D-glycerate 2-phosphohydrolase, EC 5.4.2.11, 3.1.3.13
   H2O + DPG -> Phosphate + 2 H+ + 3-Phosphoglycerate  (cytosol)
   Genes: NZ_CP032707_1_951244_950531
2. 2-Phospho-D-glycerate 2,3-phosphomutase, EC 5.4.2.11, 3.1.3.13
   2-Phospho-D-glycerate <-> 3-Phosphoglycerate  (cytosol)
   Genes: NZ_CP032707_1_951244_950531
Subsystem: Rapoport-Luebering glycolytic shunt

1. ATP:2-dehydro-3-deoxy-D-gluconate 6-phosphotransferase, EC 2.7.1.178, 2.7.1.45
   ATP + 2-keto-3-deoxygluconate -> H+ + ADP + 2-Keto-3-deoxy-6-phosphogluconate  (cytosol)
2. ATP:2-dehydro-3-deoxy-D-gluconate 6-phosphotransferase, EC 2.7.1.178, 2.7.1.45
   ATP + 2-keto-3-deoxygluconate -> H+ + ADP + 2-Dehydro-3-deoxy-D-galactonate 6-phosphate  (cytosol)
Subsystem: D-galacturonate degradation I

1. ATP:2-dehydro-3-deoxy-D-gluconate 6-phosphotransferase, EC 2.7.1.178, 2.7.1.45
   ATP + 2-keto-3-deoxygluconate -> H+ + ADP + 2-Keto-3-deoxy-6-phosphogluconate  (cytosol)
2. ATP:2-dehydro-3-deoxy-D-gluconate 6-phosphotransferase, EC 2.7.1.178, 2.7.1.45
   ATP + 2-keto-3-deoxygluconate -> H+ + ADP + 2-Dehydro-3-deoxy-D-galactonate 6-phosphate  (cytosol)
Subsystem: 4-deoxy-L-threo-hex-4-enopyranuronate degradation

1. ATP:2-dehydro-3-deoxy-D-gluconate 6-phosphotransferase, EC 2.7.1.178, 2.7.1.45
   ATP + 2-keto-3-deoxygluconate -> H+ + ADP + 2-Keto-3-deoxy-6-phosphogluconate  (cytosol)
2. ATP:2-dehydro-3-deoxy-D-gluconate 6-phosphotransferase, EC 2.7.1.178, 2.7.1.45
   ATP + 2-keto-3-deoxygluconate -> H+ + ADP + 2-Dehydro-3-deoxy-D-galactonate 6-phosphate  (cytosol)
Subsystem: D-fructuronate degradation

1. ATP:2-dehydro-3-deoxy-D-gluconate 6-phosphotransferase, EC 2.7.1.178, 2.7.1.45
   ATP + 2-keto-3-deoxygluconate -> H+ + ADP + 2-Keto-3-deoxy-6-phosphogluconate  (cytosol)
2. ATP:2-dehydro-3-deoxy-D-gluconate 6-phosphotransferase, EC 2.7.1.178, 2.7.1.45
   ATP + 2-keto-3-deoxygluconate -> H+ + ADP + 2-Dehydro-3-deoxy-D-galactonate 6-phosphate  (cytosol)
Subsystem: 3,6-anhydro-alpha-L-galactopyranose degradation

1. 3,4-Dihydroxyphthalate carboxy-lyase (3,4-dihydroxybenzoate-forming), EC 4.1.1.69
   H+ + 3,4-Dihydroxyphthalate -> CO2 + Protocatechuate  (cytosol)
Subsystem: phthalate degradation (aerobic)

1. 5,10-Methenyltetrahydrofolate 5-hydrolase(decyclizing), EC 3.5.4.9
   H2O + 5-10-Methenyltetrahydrofolate <-> H+ + 10-Formyltetrahydrofolate  (cytosol)
   Genes: NZ_CP032707_1_2434179_2433292
2. 10-Formyltetrahydrofolate:5'-phosphoribosylglycinamide formyltransferase, EC 2.1.2.2
   10-Formyltetrahydrofolate + GAR <-> H+ + Tetrahydrofolate + N-Formyl-GAR  (cytosol)
Subsystem: tetrahydrofolate salvage from 5,10-methenyltetrahydrofolate

1. Dimethylallyl-diphosphate:isopentenyl-diphosphate, EC 2.5.1.1
   Isopentenyldiphosphate + DMAPP <-> PPi + H+ + Geranyldiphosphate  (cytosol)
Subsystem: geranyl diphosphate biosynthesis

1. Dimethylallyl-diphosphate:isopentenyl-diphosphate, EC 2.5.1.1
   Isopentenyldiphosphate + DMAPP <-> PPi + H+ + Geranyldiphosphate  (cytosol)
2. Geranyl-diphosphate:isopentenyl-diphosphate geranyltrans-transferase, EC 2.5.1.10
   Isopentenyldiphosphate + Geranyldiphosphate -> PPi + H+ + Farnesyldiphosphate  (cytosol)
Subsystem: trans, trans-farnesyl diphosphate biosynthesis

1. Dimethylallyl-diphosphate:isopentenyl-diphosphate, EC 2.5.1.1
   Isopentenyldiphosphate + DMAPP <-> PPi + H+ + Geranyldiphosphate  (cytosol)
Subsystem: (3S)-linalool biosynthesis

1. Dimethylallyl-diphosphate:isopentenyl-diphosphate, EC 2.5.1.1
   Isopentenyldiphosphate + DMAPP <-> PPi + H+ + Geranyldiphosphate  (cytosol)
Subsystem: linalool biosynthesis I

1. Dimethylallyl-diphosphate:isopentenyl-diphosphate, EC 2.5.1.1
   Isopentenyldiphosphate + DMAPP <-> PPi + H+ + Geranyldiphosphate  (cytosol)
Subsystem: ipsdienol biosynthesis

1. Dimethylallyl-diphosphate:isopentenyl-diphosphate, EC 2.5.1.1
   Isopentenyldiphosphate + DMAPP <-> PPi + H+ + Geranyldiphosphate  (cytosol)
Subsystem: viridicatumtoxin biosynthesis

1. Dimethylallyl-diphosphate:isopentenyl-diphosphate, EC 2.5.1.1
   Isopentenyldiphosphate + DMAPP <-> PPi + H+ + Geranyldiphosphate  (cytosol)
Subsystem: (3R)-linalool biosynthesis

1. 3-Sulfo-L-alanine carboxy-lyase (taurine-forming), EC 4.1.1.29
   H+ + L-Cysteate -> CO2 + Taurine  (cytosol)
   Genes: NZ_CP032707_1_1211285_1210080
Subsystem: L-glutamate degradation IX (via 4-aminobutanoate)

1. 3-Sulfo-L-alanine carboxy-lyase (taurine-forming), EC 4.1.1.29
   H+ + L-Cysteate -> CO2 + Taurine  (cytosol)
   Genes: NZ_CP032707_1_1211285_1210080
Subsystem: taurine biosynthesis I

1. Taurine:2-oxoglutarate aminotransferase, EC 2.6.1.55
   2-Oxoglutarate + Taurine -> L-Glutamate + Sulfoacetaldehyde  (cytosol)
Subsystem: taurine degradation III

1. Pyridoxine:oxygen oxidoreductase (deaminating), EC 1.4.3.5
   O2 + Pyridoxol -> H2O2 + Pyridoxal  (cytosol)
   Genes: NZ_CP032707_1_2543847_2544503
Subsystem: vitamin B6 degradation

1. Chorismate pyruvatemutase, EC 5.4.99.5
   Chorismate -> Prephenate  (cytosol)
   Genes: NZ_CP032707_1_2955210_2953897
Subsystem: bacilysin biosynthesis

1. chorismate:L-glutamine aminotransferase, EC 2.6.1.85, 6.3.5.8
   L-Glutamine + Chorismate <-> L-Glutamate + ADC  (cytosol)
   Genes: (NZ_CP032707_1_2839510_2840076 or NZ_CP032707_1_2857640_2858206) and (NZ_CP032707_1_2855867_2857285 or NZ_CP032707_1_883309_882116)
2. 4-amino-4-deoxychorismate pyruvate-lyase, EC 4.1.3.38
   ADC -> H+ + Pyruvate + ABEE  (cytosol)
Subsystem: 4-aminobenzoate biosynthesis

1. chorismate:L-glutamine aminotransferase, EC 2.6.1.85, 6.3.5.8
   L-Glutamine + Chorismate <-> L-Glutamate + ADC  (cytosol)
   Genes: (NZ_CP032707_1_2839510_2840076 or NZ_CP032707_1_2857640_2858206) and (NZ_CP032707_1_2855867_2857285 or NZ_CP032707_1_883309_882116)
Subsystem: chloramphenicol biosynthesis

1. (R)-Lactaldehyde:NAD+ 2-oxidoreductase, EC 1.2.1.47
   H2O + NAD + D-Lactaldehyde -> 2 H+ + NADH + D-Lactate  (cytosol)
   Genes: NZ_CP032707_1_1326563_1327969 or NZ_CP032707_1_1634273_1632831 or NZ_CP032707_1_2027115_2025856
2. 4-Trimethylammoniobutanal:NAD+ 1-oxidoreductase, EC 1.2.1.47
   H2O + NAD + 4-Trimethylammoniobutanal <-> 2 H+ + NADH + gamma-butyrobetaine  (cytosol)
   Genes: NZ_CP032707_1_1326563_1327969 or NZ_CP032707_1_1634273_1632831 or NZ_CP032707_1_2027115_2025856
Subsystem: L-carnitine biosynthesis

1. L-Phenylalanine,tetrahydrobiopterin:oxygen oxidoreductase (4-hydroxylating), EC 1.14.16.1
   O2 + L-Phenylalanine + Tetrahydrobiopterin -> H2O + L-Tyrosine + Dihydrobiopterin  (cytosol)
   Genes: NZ_CP032707_1_71169_70375
2. L-phenylalanine,tetrahydrobiopterin:oxygen oxidoreductase(4-hydroxylating), EC 1.14.16.1
   O2 + L-Phenylalanine + Tetrahydrobiopterin -> L-Tyrosine + 4a-Hydroxytetrahydrobiopterin  (cytosol)
   Genes: NZ_CP032707_1_71169_70375
Subsystem: L-phenylalanine degradation I (aerobic)

1. L-Phenylalanine,tetrahydrobiopterin:oxygen oxidoreductase (4-hydroxylating), EC 1.14.16.1
   O2 + L-Phenylalanine + Tetrahydrobiopterin -> H2O + L-Tyrosine + Dihydrobiopterin  (cytosol)
   Genes: NZ_CP032707_1_71169_70375
2. L-phenylalanine,tetrahydrobiopterin:oxygen oxidoreductase(4-hydroxylating), EC 1.14.16.1
   O2 + L-Phenylalanine + Tetrahydrobiopterin -> L-Tyrosine + 4a-Hydroxytetrahydrobiopterin  (cytosol)
   Genes: NZ_CP032707_1_71169_70375
Subsystem: L-tyrosine biosynthesis IV

1. L-Tyrosine,tetrahydrobiopterin:oxygen oxidoreductase (3-hydroxylating), EC 1.14.16.2
   O2 + L-Tyrosine + Tetrahydrobiopterin -> H2O + Dihydrobiopterin + L-Dopa  (cytosol)
2. L-tyrosine,tetrahydrobiopterin:oxygen oxidoreductase(3-hydroxylating), EC 1.14.16.2
   O2 + L-Tyrosine + Tetrahydrobiopterin -> L-Dopa + 4a-Hydroxytetrahydrobiopterin  (cytosol)
Subsystem: catecholamine biosynthesis

1. Phosphoenolpyruvate:D-erythrose-4-phosphate C-(1-carboxyvinyl)transferase (phosphate hydrolysing, 2-carboxy-2-oxoethyl-forming), EC 2.5.1.54, 4.1.2.15
   H2O + Phosphoenolpyruvate + D-Erythrose4-phosphate -> Phosphate + DAHP  (cytosol)
   Genes: NZ_CP032707_1_2955210_2953897
2. 2-Dehydro-3-deoxy-D-arabino-heptonate 7-phosphate phosphate-lyase (cyclyzing), EC 4.2.3.4, 4.6.1.3
   DAHP -> Phosphate + 5-Dehydroquinate  (cytosol)
   Genes: NZ_CP032707_1_2748021_2746945
Subsystem: 3-dehydroquinate biosynthesis I

1. Xylitol:NADP+ 4-oxidoreductase (L-xylulose-forming), EC 1.1.1.10
   NADP + Xylitol <-> H+ + NADPH + L-Lyxulose  (cytosol)
Subsystem: D-glucuronate degradation I

1. thiosulfate:cyanide sulfurtranserase, EC 2.8.1.1
   HCN + H2S2O3 -> H+ + Sulfite + Thiocyanate  (cytosol)
Subsystem: thiosulfate disproportionation IV (rhodanese)

1. ATP:D-glucosamine 6-phosphotransferase, EC 2.7.1.8
   ATP + GLUM -> H+ + ADP + D-Glucosamine phosphate  (cytosol)
   Genes: NZ_CP032707_1_1500197_1499268
2. N-Acetyl-D-glucosamine 1-phosphate 1,6-phosphomutase, EC 5.4.2.3, 2.7.5.2
   N-Acetyl-D-glucosamine 6-phosphate <-> N-Acetyl-D-glucosamine1-phosphate  (cytosol)
Subsystem: chitin derivatives degradation

1. Geranyl-diphosphate:isopentenyl-diphosphate geranyltrans-transferase, EC 2.5.1.10
   Isopentenyldiphosphate + Geranyldiphosphate -> PPi + H+ + Farnesyldiphosphate  (cytosol)
2. trans,trans-Farnesyl-diphosphate:isopentenyl-diphosphate farnesyltranstransferase, EC 2.5.1.29
   Isopentenyldiphosphate + Farnesyldiphosphate -> PPi + H+ + Geranylgeranyl diphosphate  (cytosol)
Subsystem: methyl phomopsenoate biosynthesis

1. trans,trans-Farnesyl-diphosphate:isopentenyl-diphosphate farnesyltranstransferase, EC 2.5.1.29
   Isopentenyldiphosphate + Farnesyldiphosphate -> PPi + H+ + Geranylgeranyl diphosphate  (cytosol)
Subsystem: geranylgeranyl diphosphate biosynthesis

1. trans,trans-Farnesyl-diphosphate:isopentenyl-diphosphate farnesyltranstransferase, EC 2.5.1.29
   Isopentenyldiphosphate + Farnesyldiphosphate -> PPi + H+ + Geranylgeranyl diphosphate  (cytosol)
Subsystem: fusicoccin A biosynthesis

1. trans,trans-Farnesyl-diphosphate:isopentenyl-diphosphate farnesyltranstransferase, EC 2.5.1.29
   Isopentenyldiphosphate + Farnesyldiphosphate -> PPi + H+ + Geranylgeranyl diphosphate  (cytosol)
Subsystem: plaunotol biosynthesis

1. trans,trans-Farnesyl-diphosphate:isopentenyl-diphosphate farnesyltranstransferase, EC 2.5.1.29
   Isopentenyldiphosphate + Farnesyldiphosphate -> PPi + H+ + Geranylgeranyl diphosphate  (cytosol)
Subsystem: paspaline biosynthesis

1. trans,trans-Farnesyl-diphosphate:isopentenyl-diphosphate farnesyltranstransferase, EC 2.5.1.29
   Isopentenyldiphosphate + Farnesyldiphosphate -> PPi + H+ + Geranylgeranyl diphosphate  (cytosol)
Subsystem: brassicicene C biosynthesis

1. trans,trans-Farnesyl-diphosphate:isopentenyl-diphosphate farnesyltranstransferase, EC 2.5.1.29
   Isopentenyldiphosphate + Farnesyldiphosphate -> PPi + H+ + Geranylgeranyl diphosphate  (cytosol)
Subsystem: ophiobolin F biosynthesis

1. (S)-3-Hydroxy-3-methylglutaryl-CoA hydro-lyase (trans-3-methylglutaconyl-CoA-forming), EC 4.2.1.18
   HMG-CoA <-> H2O + 3-Methylglutaconyl-CoA  (cytosol)
   Genes: NZ_CP032707_1_2079846_2080610
Subsystem: ferrichrome A biosynthesis

1. Ferulate:CoA ligase (AMP-forming), EC 6.2.1.34
   ATP + CoA + Ferulate -> PPi + H+ + AMP + Feruloyl-CoA  (cytosol)
   Genes: NZ_CP032707_1_187914_189416
Subsystem: xanthohumol biosynthesis

1. Ferulate:CoA ligase (AMP-forming), EC 6.2.1.34
   ATP + CoA + Ferulate -> PPi + H+ + AMP + Feruloyl-CoA  (cytosol)
   Genes: NZ_CP032707_1_187914_189416
Subsystem: chlorogenic acid biosynthesis I

1. Ferulate:CoA ligase (AMP-forming), EC 6.2.1.34
   ATP + CoA + Ferulate -> PPi + H+ + AMP + Feruloyl-CoA  (cytosol)
   Genes: NZ_CP032707_1_187914_189416
Subsystem: chlorogenic acid biosynthesis II

1. Ferulate:CoA ligase (AMP-forming), EC 6.2.1.34
   ATP + CoA + Ferulate -> PPi + H+ + AMP + Feruloyl-CoA  (cytosol)
   Genes: NZ_CP032707_1_187914_189416
Subsystem: phaselate biosynthesis

1. Ferulate:CoA ligase (AMP-forming), EC 6.2.1.34
   ATP + CoA + Ferulate -> PPi + H+ + AMP + Feruloyl-CoA  (cytosol)
   Genes: NZ_CP032707_1_187914_189416
Subsystem: ferulate degradation

1. Ferulate:CoA ligase (AMP-forming), EC 6.2.1.34
   ATP + CoA + Ferulate -> PPi + H+ + AMP + Feruloyl-CoA  (cytosol)
   Genes: NZ_CP032707_1_187914_189416
Subsystem: curcuminoid biosynthesis

1. Ferulate:CoA ligase (AMP-forming), EC 6.2.1.34
   ATP + CoA + Ferulate -> PPi + H+ + AMP + Feruloyl-CoA  (cytosol)
   Genes: NZ_CP032707_1_187914_189416
Subsystem: caffeoylglucarate biosynthesis

1. Ferulate:CoA ligase (AMP-forming), EC 6.2.1.34
   ATP + CoA + Ferulate -> PPi + H+ + AMP + Feruloyl-CoA  (cytosol)
   Genes: NZ_CP032707_1_187914_189416
Subsystem: umbelliferone biosynthesis

1. Ferulate:CoA ligase (AMP-forming), EC 6.2.1.34
   ATP + CoA + Ferulate -> PPi + H+ + AMP + Feruloyl-CoA  (cytosol)
   Genes: NZ_CP032707_1_187914_189416
Subsystem: hydroxycinnamate sugar acid ester biosynthesis

1. Ferulate:CoA ligase (AMP-forming), EC 6.2.1.34
   ATP + CoA + Ferulate -> PPi + H+ + AMP + Feruloyl-CoA  (cytosol)
   Genes: NZ_CP032707_1_187914_189416
Subsystem: Amaryllidacea alkaloids biosynthesis

1. (S)-Lactaldehyde:NADP+ oxidoreductase, EC 1.1.1.283
   H+ + NADPH + 2-Oxopropanal -> NADP + L-Lactaldehyde  (cytosol)
Subsystem: methylglyoxal degradation II

1. L-Fuculose-1-phosphate lactaldehyde-lyase, EC 4.1.2.17
   L-Fuculose1-phosphate <-> Glycerone-phosphate + L-Lactaldehyde  (cytosol)
   Genes: NZ_CP032707_1_2178258_2179001
Subsystem: fucose degradation

1. 5-Aminopentanoate:2-oxoglutarate aminotransferase, EC 2.6.1.48
   2-Oxoglutarate + 5-Aminopentanoate <-> L-Glutamate + 5-Oxopentanoate  (cytosol)
2. glutarate-semialdehyde:NAD+ oxidoreductase, EC 1.2.1.20
   H2O + NAD + 5-Oxopentanoate <-> 2 H+ + NADH + Glutarate  (cytosol)
   Genes: NZ_CP032707_1_1326521_1327912 or NZ_CP032707_1_1634255_1632834 or NZ_CP032707_1_2027115_2025856
Subsystem: L-lysine degradation III

1. (1S,2R)-1-C-(indol-3-yl)glycerol 3-phosphate D-glyceraldehyde-3-phosphate-lyase, EC 4.2.1.20
   Indoleglycerol phosphate <-> indol + Glyceraldehyde3-phosphate  (cytosol)
   Genes: NZ_CP032707_1_903232_902429 and NZ_CP032707_1_904919_903720
Subsystem: DIBOA-glucoside biosynthesis

1. (S,S)-Butane-2,3-diol:NAD+ oxidoreductase, EC 1.1.1.76
   NAD + (S,S)-2,3-Butanediol <-> H+ + NADH + ACTN  (cytosol)
Subsystem: (S,S)-butanediol degradation

1. (S,S)-Butane-2,3-diol:NAD+ oxidoreductase, EC 1.1.1.76
   NAD + (S,S)-2,3-Butanediol <-> H+ + NADH + ACTN  (cytosol)
Subsystem: (S,S)-butanediol biosynthesis

1. Propane-1,3-diol:NAD+ 1-oxidoreductase, EC 1.1.1.1
   H+ + NADH + Propanal <-> NAD + Optal  (cytosol)
Subsystem: glycerol degradation III

1. Shikimate:NADP+ 3-oxidoreductase, EC 1.1.1.25
   NADP + Shikimate <-> H+ + NADPH + 3-Dehydroshikimate  (cytosol)
2. 3-Dehydroquinate hydro-lyase, EC 4.2.1.10
   5-Dehydroquinate -> H2O + 3-Dehydroshikimate  (cytosol)
Subsystem: quinate degradation II

1. D-Xylonate hydro-lyase, EC 4.2.1.82
   D-Xylonate -> H2O + 2-Dehydro-3-deoxy-D-xylonate  (cytosol)
   Genes: NZ_CP032707_1_1287361_1285694
Subsystem: D-xylose degradation VI

1. L-Arabinonate hydro-lyase, EC 4.2.1.25
   L-Arabinonate -> H2O + 2-Dehydro-3-deoxy-L-pentonate  (cytosol)
   Genes: NZ_CP032707_1_1287361_1285694
Subsystem: L-arabinose degradation V

1. Phenylacetaldehyde:NAD+ oxidoreductase, EC 1.2.1.39
   H2O + NAD + alpha-Tolualdehyde <-> H+ + NADH + PACT  (cytosol)
   Genes: NZ_CP032707_1_1326563_1327969 or NZ_CP032707_1_153547_152096 or NZ_CP032707_1_1634255_1632834 or NZ_CP032707_1_2027295_2025856
Subsystem: phenylethylamine degradation I

1. Phenylacetaldehyde:NAD+ oxidoreductase, EC 1.2.1.39
   H2O + NAD + alpha-Tolualdehyde <-> H+ + NADH + PACT  (cytosol)
   Genes: NZ_CP032707_1_1326563_1327969 or NZ_CP032707_1_153547_152096 or NZ_CP032707_1_1634255_1632834 or NZ_CP032707_1_2027295_2025856
Subsystem: phenylethylamine degradation II

1. Phenylacetaldehyde:NAD+ oxidoreductase, EC 1.2.1.39
   H2O + NAD + alpha-Tolualdehyde <-> H+ + NADH + PACT  (cytosol)
   Genes: NZ_CP032707_1_1326563_1327969 or NZ_CP032707_1_153547_152096 or NZ_CP032707_1_1634255_1632834 or NZ_CP032707_1_2027295_2025856
Subsystem: styrene degradation

1. Phenylacetaldehyde:NAD+ oxidoreductase, EC 1.2.1.39
   H2O + NAD + alpha-Tolualdehyde <-> H+ + NADH + PACT  (cytosol)
   Genes: NZ_CP032707_1_1326563_1327969 or NZ_CP032707_1_153547_152096 or NZ_CP032707_1_1634255_1632834 or NZ_CP032707_1_2027295_2025856
Subsystem: phenylethanol degradation

1. p-cumic alcohol:NAD+ oxidoreductase, EC 1.2.1.8
   H2O + NAD + Betaine aldehyde -> 2 H+ + NADH + BET  (cytosol)
   Genes: NZ_CP032707_1_1326563_1327969 or NZ_CP032707_1_153547_152096 or NZ_CP032707_1_1634267_1632834 or NZ_CP032707_1_2027115_2025856
2. p-Cumic alcohol:NADP+ oxidoreductase, EC 1.2.1.8
   H2O + NADP + Betaine aldehyde <-> 2 H+ + NADPH + BET  (cytosol)
   Genes: NZ_CP032707_1_1326563_1327969 or NZ_CP032707_1_153547_152096 or NZ_CP032707_1_1634267_1632834 or NZ_CP032707_1_2027115_2025856
Subsystem: glycine betaine biosynthesis I (Gram-negative bacteria)

1. p-cumic alcohol:NAD+ oxidoreductase, EC 1.2.1.8
   H2O + NAD + Betaine aldehyde -> 2 H+ + NADH + BET  (cytosol)
   Genes: NZ_CP032707_1_1326563_1327969 or NZ_CP032707_1_153547_152096 or NZ_CP032707_1_1634267_1632834 or NZ_CP032707_1_2027115_2025856
2. p-Cumic alcohol:NADP+ oxidoreductase, EC 1.2.1.8
   H2O + NADP + Betaine aldehyde <-> 2 H+ + NADPH + BET  (cytosol)
   Genes: NZ_CP032707_1_1326563_1327969 or NZ_CP032707_1_153547_152096 or NZ_CP032707_1_1634267_1632834 or NZ_CP032707_1_2027115_2025856
Subsystem: choline degradation I

1. p-cumic alcohol:NAD+ oxidoreductase, EC 1.2.1.8
   H2O + NAD + Betaine aldehyde -> 2 H+ + NADH + BET  (cytosol)
   Genes: NZ_CP032707_1_1326563_1327969 or NZ_CP032707_1_153547_152096 or NZ_CP032707_1_1634267_1632834 or NZ_CP032707_1_2027115_2025856
2. p-Cumic alcohol:NADP+ oxidoreductase, EC 1.2.1.8
   H2O + NADP + Betaine aldehyde <-> 2 H+ + NADPH + BET  (cytosol)
   Genes: NZ_CP032707_1_1326563_1327969 or NZ_CP032707_1_153547_152096 or NZ_CP032707_1_1634267_1632834 or NZ_CP032707_1_2027115_2025856
Subsystem: glycine betaine biosynthesis III (plants)

1. p-cumic alcohol:NAD+ oxidoreductase, EC 1.2.1.8
   H2O + NAD + Betaine aldehyde -> 2 H+ + NADH + BET  (cytosol)
   Genes: NZ_CP032707_1_1326563_1327969 or NZ_CP032707_1_153547_152096 or NZ_CP032707_1_1634267_1632834 or NZ_CP032707_1_2027115_2025856
2. p-Cumic alcohol:NADP+ oxidoreductase, EC 1.2.1.8
   H2O + NADP + Betaine aldehyde <-> 2 H+ + NADPH + BET  (cytosol)
   Genes: NZ_CP032707_1_1326563_1327969 or NZ_CP032707_1_153547_152096 or NZ_CP032707_1_1634267_1632834 or NZ_CP032707_1_2027115_2025856
Subsystem: glycine betaine biosynthesis II (Gram-positive bacteria)

1. p-cumic alcohol:NAD+ oxidoreductase, EC 1.2.1.8
   H2O + NAD + Betaine aldehyde -> 2 H+ + NADH + BET  (cytosol)
   Genes: NZ_CP032707_1_1326563_1327969 or NZ_CP032707_1_153547_152096 or NZ_CP032707_1_1634267_1632834 or NZ_CP032707_1_2027115_2025856
2. p-Cumic alcohol:NADP+ oxidoreductase, EC 1.2.1.8
   H2O + NADP + Betaine aldehyde <-> 2 H+ + NADPH + BET  (cytosol)
   Genes: NZ_CP032707_1_1326563_1327969 or NZ_CP032707_1_153547_152096 or NZ_CP032707_1_1634267_1632834 or NZ_CP032707_1_2027115_2025856
Subsystem: beta-alanine biosynthesis I

1. p-cumic alcohol:NAD+ oxidoreductase, EC 1.2.1.8
   H2O + NAD + Betaine aldehyde -> 2 H+ + NADH + BET  (cytosol)
   Genes: NZ_CP032707_1_1326563_1327969 or NZ_CP032707_1_153547_152096 or NZ_CP032707_1_1634267_1632834 or NZ_CP032707_1_2027115_2025856
2. p-Cumic alcohol:NADP+ oxidoreductase, EC 1.2.1.8
   H2O + NADP + Betaine aldehyde <-> 2 H+ + NADPH + BET  (cytosol)
   Genes: NZ_CP032707_1_1326563_1327969 or NZ_CP032707_1_153547_152096 or NZ_CP032707_1_1634267_1632834 or NZ_CP032707_1_2027115_2025856
Subsystem: beta-alanine biosynthesis IV

1. p-cumic alcohol:NAD+ oxidoreductase, EC 1.2.1.8
   H2O + NAD + Betaine aldehyde -> 2 H+ + NADH + BET  (cytosol)
   Genes: NZ_CP032707_1_1326563_1327969 or NZ_CP032707_1_153547_152096 or NZ_CP032707_1_1634267_1632834 or NZ_CP032707_1_2027115_2025856
2. p-Cumic alcohol:NADP+ oxidoreductase, EC 1.2.1.8
   H2O + NADP + Betaine aldehyde <-> 2 H+ + NADPH + BET  (cytosol)
   Genes: NZ_CP032707_1_1326563_1327969 or NZ_CP032707_1_153547_152096 or NZ_CP032707_1_1634267_1632834 or NZ_CP032707_1_2027115_2025856
Subsystem: dimethylsulfoniopropanoate biosynthesis I (Wollastonia)

1. p-cumic alcohol:NAD+ oxidoreductase, EC 1.2.1.8
   H2O + NAD + Betaine aldehyde -> 2 H+ + NADH + BET  (cytosol)
   Genes: NZ_CP032707_1_1326563_1327969 or NZ_CP032707_1_153547_152096 or NZ_CP032707_1_1634267_1632834 or NZ_CP032707_1_2027115_2025856
2. p-Cumic alcohol:NADP+ oxidoreductase, EC 1.2.1.8
   H2O + NADP + Betaine aldehyde <-> 2 H+ + NADPH + BET  (cytosol)
   Genes: NZ_CP032707_1_1326563_1327969 or NZ_CP032707_1_153547_152096 or NZ_CP032707_1_1634267_1632834 or NZ_CP032707_1_2027115_2025856
Subsystem: dimethylsulfoniopropanoate biosynthesis II (Spartina)

1. coniferyl alcohol:NADP+ oxidoreductase, EC 1.1.1.195, 1.1.1.194
   NADP + Coniferol <-> H+ + NADPH + Ferulaldehyde  (cytosol)
   Genes: NZ_CP032707_1_615035_616051
Subsystem: capsiconiate biosynthesis

1. Phenylethylalcohol:NAD+ oxidoreductase, EC 1.1.1.1
   NAD + 2-phenylethanol <-> H+ + NADH + alpha-Tolualdehyde  (cytosol)
2. 4-Hydroxyphenylethanol:NAD+ oxidoreductase, EC 1.1.1.1
   NAD + Tyrosol <-> H+ + NADH + 4-Hydroxyphenylacetaldehyde  (cytosol)
Subsystem: salicortin biosynthesis

1. Gentisate:oxygen 1,2-oxidoreductase (decyclizing), EC 1.13.11.4
   O2 + Gentisate -> H+ + Maleylpyruvate  (cytosol)
2. 3-Maleylpyruvate cis-trans-isomerase, EC 5.2.1.4
   Maleylpyruvate <-> 3-Fumarylpyruvate  (cytosol)
   Genes: NZ_CP032707_1_1020335_1019709
Subsystem: gentisate degradation I

1. Gentisate:oxygen 1,2-oxidoreductase (decyclizing), EC 1.13.11.4
   O2 + Gentisate -> H+ + Maleylpyruvate  (cytosol)
Subsystem: salicylate degradation IV

1. 4-Hydroxyphenylacetaldehyde:NAD+ oxidoreductase, EC 1.2.1.29
   H2O + NAD + 4-Hydroxyphenylacetaldehyde <-> 2 H+ + NADH + 4-Hydroxyphenylacetate  (cytosol)
   Genes: NZ_CP032707_1_1326563_1327969 or NZ_CP032707_1_1634273_1632831
Subsystem: TYR-DEG-4HPAC

1. 2-Hydroxymuconate semialdehyde:NAD+ 6-oxidoreductase, EC 1.2.1.85
   H2O + NAD + 2-Hydroxymuconic semialdehyde <-> 2 H+ + NADH + 2-Hydroxymuconate  (cytosol)
   Genes: NZ_CP032707_1_1634273_1632831 or NZ_CP032707_1_2027295_2025856
Subsystem: catechol degradation to 2-hydroxypentadienoate II

1. 2-Hydroxymuconate semialdehyde:NAD+ 6-oxidoreductase, EC 1.2.1.85
   H2O + NAD + 2-Hydroxymuconic semialdehyde <-> 2 H+ + NADH + 2-Hydroxymuconate  (cytosol)
   Genes: NZ_CP032707_1_1634273_1632831 or NZ_CP032707_1_2027295_2025856
Subsystem: protocatechuate degradation III (para-cleavage pathway)

1. 2-Hydroxymuconate semialdehyde:NAD+ 6-oxidoreductase, EC 1.2.1.85
   H2O + NAD + 2-Hydroxymuconic semialdehyde <-> 2 H+ + NADH + 2-Hydroxymuconate  (cytosol)
   Genes: NZ_CP032707_1_1634273_1632831 or NZ_CP032707_1_2027295_2025856
Subsystem: 4-amino-3-hydroxybenzoate degradation

1. 2-Hydroxymuconate semialdehyde:NAD+ 6-oxidoreductase, EC 1.2.1.85
   H2O + NAD + 2-Hydroxymuconic semialdehyde <-> 2 H+ + NADH + 2-Hydroxymuconate  (cytosol)
   Genes: NZ_CP032707_1_1634273_1632831 or NZ_CP032707_1_2027295_2025856
Subsystem: 2,3-dihydroxybenzoate degradation

1. Hg:NADP+ oxidoreductase, EC 1.16.1.1
   H+ + NADPH + Hg2+ -> NADP + Hg  (cytosol)
   Genes: NZ_CP032707_1_2652733_2651330 or NZ_CP032707_1_2810856_2809504 or NZ_CP032707_1_834481_833090
Subsystem: phenylmercury acetate degradation

1. D-Sorbitol:(acceptor) 1-oxidoreductase, EC 1.1.99.21
   H+ + FAD + Sorbitol -> FADH2 + L-Sorbose  (cytosol)
   Genes: NZ_CP032707_1_1265833_1267752
Subsystem: L-ascorbate biosynthesis III

1. D-Sorbitol:(acceptor) 1-oxidoreductase, EC 1.1.99.21
   H+ + FAD + Sorbitol -> FADH2 + L-Sorbose  (cytosol)
   Genes: NZ_CP032707_1_1265833_1267752
Subsystem: 2-keto-L-gulonate biosynthesis

1. salicylaldehyde:NAD+ oxidoreductase, EC 1.2.1.65
   H2O + NAD + Salicylaldehyde <-> 2 H+ + NADH + SALC  (cytosol)
   Genes: NZ_CP032707_1_1634255_1632834
Subsystem: naphthalene degradation (aerobic)

1. salicylaldehyde:NAD+ oxidoreductase, EC 1.2.1.65
   H2O + NAD + Salicylaldehyde <-> 2 H+ + NADH + SALC  (cytosol)
   Genes: NZ_CP032707_1_1634255_1632834
Subsystem: carbaryl degradation

1. (R,R)-Butane-2,3-diol:NAD+ oxidoreductase, EC 1.1.1.4, 1.1.1.74
   NAD + BDOH <-> H+ + NADH + ACTN  (cytosol)
   Genes: NZ_CP032707_1_2398136_2399170
Subsystem: (R,R)-butanediol degradation

1. (R,R)-Butane-2,3-diol:NAD+ oxidoreductase, EC 1.1.1.4, 1.1.1.74
   NAD + BDOH <-> H+ + NADH + ACTN  (cytosol)
   Genes: NZ_CP032707_1_2398136_2399170
Subsystem: (R,R)-butanediol biosynthesis

1. 4-Carboxymethylbut-3-en-4-olide enol-lactonohydrolase, EC 3.1.1.24
   H2O + 3-oxoadipate-enol-lactone -> H+ + 3-Oxoadipate  (cytosol)
   Genes: NZ_CP032707_1_1319286_1320038
2. R09226, EC 3.1.1.24
   H2O + 4-Methyl-3-oxoadipate-enol-lactone -> H+ + 4-Methyl-3-oxoadipate  (cytosol)
   Genes: NZ_CP032707_1_1319286_1320038
Subsystem: protocatechuate degradation II (ortho-cleavage pathway)

1. D-Galactonate hydro-lyase, EC 4.2.1.140, 4.2.1.6
   D-Galactonate -> H2O + 2-Dehydro-3-deoxy-D-galactonate  (cytosol)
   Genes: NZ_CP032707_1_1287361_1285694
Subsystem: D-galactonate degradation

1. 3-Dehydroquinate hydro-lyase, EC 4.2.1.10
   5-Dehydroquinate -> H2O + 3-Dehydroshikimate  (cytosol)
Subsystem: gallate biosynthesis

1. 4-Guanidinobutanal:NAD+ 1-oxidoreductase, EC 1.2.1.54
   H2O + NAD + 4-Guanidinobutanal <-> 2 H+ + NADH + 4-Guanidinobutanoate  (cytosol)
   Genes: NZ_CP032707_1_1634255_1632834 or NZ_CP032707_1_2027115_2025856
Subsystem: L-arginine degradation VIII (arginine oxidase pathway)

1. 4-Guanidinobutanal:NAD+ 1-oxidoreductase, EC 1.2.1.54
   H2O + NAD + 4-Guanidinobutanal <-> 2 H+ + NADH + 4-Guanidinobutanoate  (cytosol)
   Genes: NZ_CP032707_1_1634255_1632834 or NZ_CP032707_1_2027115_2025856
2. L-arginine:pyruvate aminotransferase, EC 2.6.1.84
   Pyruvate + L-Arginine <-> L-Alanine + 2-Oxo-5-guanidinopentanoate  (cytosol)
   Genes: NZ_CP032707_1_2413690_2412506
Subsystem: L-arginine degradation IX (arginine:pyruvate transaminase pathway)

1. 7,8-Diaminononanoate:carbon-dioxide cyclo-ligase, EC 6.3.3.3
   CO2 + ATP + 7-8-Diaminononanoate -> Phosphate + 3 H+ + ADP + Dethiobiotin  (cytosol)
2. Dethiobiotin:sulfur sulfurtransferase, EC 2.8.1.6
   2 S-Adenosyl-L-methionine + S + Dethiobiotin + 2 Reducedferredoxin -> 2 L-Methionine + BIOT + 2 Oxidizedferredoxin + 2 5'-Deoxyadenosine  (cytosol)
   Genes: NZ_CP032707_1_803419_804408
Subsystem: biotin biosynthesis from 8-amino-7-oxononanoate II

1. 7,8-Diaminononanoate:carbon-dioxide cyclo-ligase, EC 6.3.3.3
   CO2 + ATP + 7-8-Diaminononanoate -> Phosphate + 3 H+ + ADP + Dethiobiotin  (cytosol)
2. Dethiobiotin:sulfur sulfurtransferase, EC 2.8.1.6
   2 S-Adenosyl-L-methionine + S + Dethiobiotin + 2 Reducedferredoxin -> 2 L-Methionine + BIOT + 2 Oxidizedferredoxin + 2 5'-Deoxyadenosine  (cytosol)
   Genes: NZ_CP032707_1_803419_804408
Subsystem: biotin biosynthesis from 8-amino-7-oxononanoate III

1. N-Methylimidazolidine-2,4-dione amidohydrolase (ATP-hydrolysing), EC 3.5.2.14
   2 H2O + ATP + N-Methylhydantoin -> Phosphate + 2 H+ + ADP + N-Carbamoylsarcosine  (cytosol)
   Genes: NZ_CP032707_1_2337772_2335754
Subsystem: creatinine degradation II

1. Uroporphyrinogen-III carboxy-lyase, EC 4.1.1.37
   4 H+ + UroporphyrinogenIII -> 4 CO2 + CoproporphyrinogenIII  (cytosol)
   Genes: NZ_CP032707_1_1113466_1114473
2. Uroporphyrinogen I carboxy-lyase, EC 4.1.1.37
   4 H+ + UroporphyrinogenI -> 4 CO2 + CoproporphyrinogenI  (cytosol)
   Genes: NZ_CP032707_1_1113466_1114473
Subsystem: heme b biosynthesis II (oxygen-independent)

1. Uroporphyrinogen-III carboxy-lyase, EC 4.1.1.37
   4 H+ + UroporphyrinogenIII -> 4 CO2 + CoproporphyrinogenIII  (cytosol)
   Genes: NZ_CP032707_1_1113466_1114473
2. Uroporphyrinogen I carboxy-lyase, EC 4.1.1.37
   4 H+ + UroporphyrinogenI -> 4 CO2 + CoproporphyrinogenI  (cytosol)
   Genes: NZ_CP032707_1_1113466_1114473
Subsystem: 3,8-divinyl-chlorophyllide a biosynthesis II (anaerobic)

1. Uroporphyrinogen-III carboxy-lyase, EC 4.1.1.37
   4 H+ + UroporphyrinogenIII -> 4 CO2 + CoproporphyrinogenIII  (cytosol)
   Genes: NZ_CP032707_1_1113466_1114473
2. Uroporphyrinogen I carboxy-lyase, EC 4.1.1.37
   4 H+ + UroporphyrinogenI -> 4 CO2 + CoproporphyrinogenI  (cytosol)
   Genes: NZ_CP032707_1_1113466_1114473
Subsystem: heme b biosynthesis IV (Gram-positive bacteria)

1. 6-Carboxyhexanoyl-CoA:L-alanine C-carboxyhexanoyltransferase (decarboxylating), EC 2.3.1.47
   H+ + L-Alanine + Pimeloyl-CoA -> CO2 + CoA + 8-Amino-7-oxononanoate  (cytosol)
   Genes: NZ_CP032707_1_136139_135027
Subsystem: 8-amino-7-oxononanoate biosynthesis III

1. 6-Carboxyhexanoyl-CoA:L-alanine C-carboxyhexanoyltransferase (decarboxylating), EC 2.3.1.47
   H+ + L-Alanine + Pimeloyl-CoA -> CO2 + CoA + 8-Amino-7-oxononanoate  (cytosol)
   Genes: NZ_CP032707_1_136139_135027
Subsystem: 8-amino-7-oxononanoate biosynthesis II

1. 2-methyl-4-amino-5-hydroxymethylpyrimidine-diphosphate:4-methyl-5-(2-phosphoethyl)-thiazole 2-methyl-4-aminopyridine-5-methenyltransferase, EC 2.5.1.3
   4-Methyl-5--2-phosphoethyl-thiazole + 4-Amino-2-methyl-5-diphosphomethylpyrimidine -> PPi + Thiamine phosphate  (cytosol)
2. thiamine-phosphate diphosphorylase, EC 2.5.1.3
   H+ + 4-Amino-2-methyl-5-diphosphomethylpyrimidine + 2-(2-Carboxy-4-methylthiazol-5-yl)ethyl phosphate -> PPi + CO2 + Thiamine phosphate  (cytosol)
Subsystem: thiamine diphosphate biosynthesis III (Staphylococcus)

1. 2-methyl-4-amino-5-hydroxymethylpyrimidine-diphosphate:4-methyl-5-(2-phosphoethyl)-thiazole 2-methyl-4-aminopyridine-5-methenyltransferase, EC 2.5.1.3
   4-Methyl-5--2-phosphoethyl-thiazole + 4-Amino-2-methyl-5-diphosphomethylpyrimidine -> PPi + Thiamine phosphate  (cytosol)
2. thiamine-phosphate diphosphorylase, EC 2.5.1.3
   H+ + 4-Amino-2-methyl-5-diphosphomethylpyrimidine + 2-(2-Carboxy-4-methylthiazol-5-yl)ethyl phosphate -> PPi + CO2 + Thiamine phosphate  (cytosol)
Subsystem: thiamine diphosphate biosynthesis IV (eukaryotes)

1. ATP:D-tagatose-6-phosphate 1-phosphotransferase, EC 2.7.1.11
   ATP + D-Tagatose 6-phosphate -> H+ + ADP + D-Tagatose 1,6-biphosphate  (cytosol)
Subsystem: galactitol degradation

1. ATP:D-tagatose-6-phosphate 1-phosphotransferase, EC 2.7.1.11
   ATP + D-Tagatose 6-phosphate -> H+ + ADP + D-Tagatose 1,6-biphosphate  (cytosol)
Subsystem: lactose and galactose degradation I

1. ATP:D-tagatose-6-phosphate 1-phosphotransferase, EC 2.7.1.11
   ATP + D-Tagatose 6-phosphate -> H+ + ADP + D-Tagatose 1,6-biphosphate  (cytosol)
Subsystem: fructose degradation

1. ATP:D-tagatose-6-phosphate 1-phosphotransferase, EC 2.7.1.11
   ATP + D-Tagatose 6-phosphate -> H+ + ADP + D-Tagatose 1,6-biphosphate  (cytosol)
Subsystem: N-acetyl-D-galactosamine degradation

1. ATP:D-tagatose-6-phosphate 1-phosphotransferase, EC 2.7.1.11
   ATP + D-Tagatose 6-phosphate -> H+ + ADP + D-Tagatose 1,6-biphosphate  (cytosol)
Subsystem: D-galactosamine and N-acetyl-D-galactosamine degradation

1. L-glutamate 5-semialdehyde dehydratase (spontaneous)
   L-Glutamate5-semialdehyde -> H2O + H+ + 1-Pyrroline-5-carboxylate  (cytosol)
Subsystem: indolmycin biosynthesis

1. myo-inositol-hexakisphosphate 4-phosphohydrolase, EC 3.1.3.62, 3.1.3.26
   H2O + Phytate -> Phosphate + H+ + Inositol 1,2,3,5,6-pentakisphosphate  (cytosol)
   Genes: NZ_CP032707_1_389960_388422
2. myo-inositol-hexakisphosphate 4-phosphohydrolase, EC 3.1.3.62, 3.1.3.26
   H2O + Phytate -> Phosphate + 6 H+ + (1R,2R,3S,4R,5S,6S)-6-hydroxycyclohexane-1,2,3,4,5-pentayl pentakis(phosphate)  (cytosol)
   Genes: NZ_CP032707_1_389960_388422
Subsystem: phytate degradation I

1. myo-inositol-hexakisphosphate 4-phosphohydrolase, EC 3.1.3.62, 3.1.3.26
   H2O + Phytate -> Phosphate + H+ + Inositol 1,2,3,5,6-pentakisphosphate  (cytosol)
   Genes: NZ_CP032707_1_389960_388422
Subsystem: phytate degradation II

1. myo-inositol-hexakisphosphate 4-phosphohydrolase, EC 3.1.3.62, 3.1.3.26
   H2O + Phytate -> Phosphate + H+ + Inositol 1,2,3,5,6-pentakisphosphate  (cytosol)
   Genes: NZ_CP032707_1_389960_388422
Subsystem: D-myo-inositol (1,3,4)-trisphosphate biosynthesis

1. ATP:4-amino-5-hydroxymethyl-2-methylpyrimidine 5-phosphotransferase, EC 2.7.1.49
   ATP + Toxopyrimidine -> H+ + ADP + 4-Amino-5-phosphomethyl-2-methylpyrimidine  (cytosol)
2. ATP:4-amino-2-methyl-5-phosphomethylpyrimidine phosphotransferase, EC 2.7.4.7
   H+ + ATP + 4-Amino-5-phosphomethyl-2-methylpyrimidine <-> ADP + 4-Amino-2-methyl-5-diphosphomethylpyrimidine  (cytosol)
Subsystem: hydroxymethylpyrimidine salvage

1. 2-amino-4-hydroxy-6-(D-erythro-1,2,3-trihydroxypropyl)-7,8-dihydropteridine glycolaldehyde-lyase, EC 4.1.2.25
   Dihydroneopterin -> Glycolaldehyde + 6-hydroxymethyl dihydropterin  (cytosol)
Subsystem: 6-hydroxymethyl-dihydropterin diphosphate biosynthesis II (Methanocaldococcus)

1. ATP:selenide, water phosphotransferase, EC 2.7.9.3
   H2O + ATP + Selenide <-> Phosphate + 2 H+ + AMP + Selenophosphate  (cytosol)
   Genes: NZ_CP032707_1_1681009_1681920
2. L-Serine:tRNA(Ser) ligase (AMP-forming), EC 6.1.1.11
   ATP + L-Serine + tRNA(Ser) <-> PPi + 2 H+ + AMP + L-Seryl-tRNA(Ser)  (cytosol)
   Genes: NZ_CP032707_1_2737945_2736527
Subsystem: L-selenocysteine biosynthesis I (bacteria)